Transport, ER to ER membrane in Yarrowia lipolytica
Subsystem of Genome-scale model of Yarrowia lipolytica W29 (yhong075-sketch/iyali26_gem), a genome-scale metabolic model of Yarrowia lipolytica. It holds 6 reactions.

1. lignoceric acid transport, ER membrane-ER (R1694)
   lignoceric acid [endosomal membrane] ⇌ lignoceric acid [endoplasmic reticulum]

2. cerotic acid transport, ER membrane-ER (R1695)
   cerotic acid [endosomal membrane] ⇌ cerotic acid [endoplasmic reticulum]

3. ergosterol transport, ER-ER membrane (R1696)
   ergosterol [endoplasmic reticulum] ⇌ ergosterol [endosomal membrane]
   MetaNetX MNXR97950

4. phosphate transport, ER-ER membrane (R1697)
   phosphate [endoplasmic reticulum] → phosphate [endosomal membrane]
   Rhea 32823, 32824; MetaNetX MNXR146072

5. phosphatidylethanolamine transport, ER membrane-ER (R_PEt_em_er)
   phosphatidylethanolamine [endosomal membrane] ⇌ phosphatidylethanolamine [endoplasmic reticulum]

6. diglyceride transport, ER-ER membrane (R_DAGt_er_em)
   diglyceride [endoplasmic reticulum] ⇌ diglyceride [endosomal membrane]